A KEGG organism pathway
Organism: Kosakonia sp. CCTCC M2018092 (Prokaryotes > Bacteria > Enterobacteria > Kosakonia)
Derived from the reference map by orthology, which does not show that the pathway is active here.

## Reactions
O-1-Alk-1-enyl-2-acyl-sn-glycero-3-phosphoethanolamine => 1-(1-Alkenyl)-sn-glycero-3-phosphoethanolamine. O-1-Alk-1-enyl-2-acyl-sn-glycero-3-phosphoethanolamine + H2O <=> 1-(1-Alkenyl)-sn-glycero-3-phosphoethanolamine + Carboxylate (R07379, EC 3.1.1.4). Catalysed by phospholipase A1/A2: EH164_21395.
1-Radyl-2-acyl-sn-glycero-3-phosphocholine => 1-Organyl-2-lyso-sn-glycero-3-phosphocholine. 1-Radyl-2-acyl-sn-glycero-3-phosphocholine + H2O <=> 1-Organyl-2-lyso-sn-glycero-3-phosphocholine + Carboxylate (R07387, EC 3.1.1.4). Catalysed by phospholipase A1/A2: EH164_21395.

The pathway described above: Ether lipid metabolism - Kosakonia sp. CCTCC M2018092
KEGG pathway kot00565
Class: Metabolism > Lipid metabolism
